Phenazine biosynthesis in an organism or community that the file does not name
Subsystem of Model Exported from COBRA Toolbox (ashi198/GSMM_internship), a genome-scale metabolic model of an organism or community that the file does not name. It holds 12 reactions and 11 genes.

- (5S,6S)-6-Amino-5-hydroxycyclohexa-1,3-diene-1-carboxylate <=> (1R,6S)-6-Amino-5-oxocyclohex-2-ene-1-carboxylate in the unknownCompartment1. (5S,6S)-6-amino-5-hydroxycyclohexa-1,3-diene-1-carboxyate isomerase, encoded by WP_198592845.1. Included by getKEGGModelForOrganism (using HMMs)
- NADH + Oxygen + H+ + 2-Heptyl-4(1H)-quinolone <=> H2O + NAD+ + 2-Heptyl-3-hydroxy-quinolone in the unknownCompartment1. 2-heptyl-4(1H)-quinolone,NADH:oxygen oxidoreductase (3-hydroxylating), encoded by WP_102298657.1. Included by getKEGGModelForOrganism (using HMMs)
- NADH + Oxygen + 5-Methylphenazine-1-carboxylate <=> H2O + NAD+ + CO2 + Pyocyanine in the unknownCompartment1. 5-methylphenazine-1-carboxylate,NADH:oxygen oxidoreductase (1-hydroxylating, decarboxylating), encoded by WP_102298657.1. Included by getKEGGModelForOrganism (using HMMs)
- Oxygen + (1R,6R)-1,4,5,5a,6,9-Hexahydrophenazine-1,6-dicarboxylate <=> Hydrogen peroxide + (1R,10aS)-1,4,10,10a-Tetrahydrophenazine-1,6-dicarboxylate in the unknownCompartment1. (1R,6R)-1,4,5,5a,6,9-hexahydrophenazine-1,6-dicarboxylate:oxygen oxidoreductase, encoded by WP_102299936.1. Included by getKEGGModelForOrganism (using HMMs)
- Oxygen + (1R,10aS)-1,4,10,10a-Tetrahydrophenazine-1,6-dicarboxylate <=> Hydrogen peroxide + (5aS)-5,5a-Dihydrophenazine-1,6-dicarboxylate in the unknownCompartment1. (1R,10aS)-1,4,10,10a-tetrahydrophenazine-1,6-dicarboxylate:oxygen oxidoreductase, encoded by WP_102299936.1. Included by getKEGGModelForOrganism (using HMMs)
- Oxygen + (1R,10aS)-1,4,10,10a-Tetrahydrophenazine-1-carboxylate <=> Hydrogen peroxide + (10aS)-10,10a-Dihydrophenazine-1-carboxylate in the unknownCompartment1. (1R,10aS)-1,4,10,10a-tetrahydrophenazine-1-carboxylate:oxygen oxidoreductase, encoded by WP_102299936.1. Included by getKEGGModelForOrganism (using HMMs)
- Oxygen + (1R)-1,4,5,10-Tetrahydrophenazine-1-carboxylate => Hydrogen peroxide + 5,10-Dihydrophenazine-1-carboxylate in the unknownCompartment1. (1R)-1,4,5,10-tetrahydrophenazine-1-carboxylate:oxygen oxidoreductase, encoded by WP_102299936.1. Included by getKEGGModelForOrganism (using HMMs)
- NADH + Oxygen + H+ + Phenazine-1-carboxylate <=> H2O + NAD+ + CO2 + 1-Hydroxyphenazine in the unknownCompartment1. R11578, encoded by WP_102298657.1. Included by getKEGGModelForOrganism (using HMMs)
- ATP + CoA + Anthranilate <=> Diphosphate + AMP + Anthraniloyl-CoA in the unknownCompartment1. Anthranilate:CoA ligase (AMP-forming), encoded by WP_102296063.1 or WP_102298739.1. Included by getKEGGModelForOrganism (using HMMs)
- Anthraniloyl-CoA + L-Cysteinyl-protein <=> CoA + S-Anthraniloyl-L-cysteinyl-protein in the unknownCompartment1. anthraniloyl-CoA:malonyl-CoA anthraniloyltransferase, encoded by WP_010437276.1 or WP_102281535.1. Included by getKEGGModelForOrganism (using HMMs)
- L-Glutamine + Chorismate <=> Pyruvate + L-Glutamate + Anthranilate in the unknownCompartment1. Chorismate pyruvate-lyase (amino-accepting), encoded by WP_102295742.1 or WP_235800403.1 or WP_009848915.1. Included by getKEGGModelForOrganism (using HMMs)
- L-Glutamate + 2-Amino-2-deoxyisochorismate <=> L-Glutamine + Chorismate in the unknownCompartment1. (2S)-2-amino-4-deoxychorismate:L-glutamate aminotransferase, encoded by WP_235800403.1 or WP_102298893.1 or WP_009848915.1. Included by getKEGGModelForOrganism (using HMMs)

Genes: WP_102296063.1, WP_102298739.1, WP_102295742.1, WP_235800403.1, WP_009848915.1, WP_102298893.1, WP_198592845.1, WP_102298657.1, WP_102299936.1, WP_010437276.1, WP_102281535.1